H. lacustris strain nies (asaldivar93/haematococcus_lacustris): G_Glyoxylate metabolism
Organism: an organism or community that the file does not name
4 reactions and 3 genes.
The model file names no subsystems; reactions are grouped by the subsystem or pathway that their identifiers have in BiGG, VMH, KEGG or MetaCyc, so a group may be only a fragment of its pathway.

reaction | equation | compartment | EC | gene rule | PMID
HPYRRx: Glycerate dehydrogenase | H+ + 3-hydroxypyruvate + NADH → (R)-glycerate + NAD(+) | cytoplasm | 1.1.1.26, 1.1.1.29, 1.1.1.81 | GFH06127.1 | -
ICL: Isocitrate lyase | isocitrate(3-) → glyoxylate + succinate | mitochondrion | 4.1.3.1 | GFH08225.1 | -
OXADCm: Oxalate decarboxylase | H+ + oxalate → CO2 + formate | mitochondrion | 4.1.1.2 | - | -
RBCh: Ribulose-bisphosphate carboxylase | O2 + D-ribulose 1,5-bisphosphate → 2-phosphoglycolate + (2R)-3-phosphoglycerate + 2 H+ | chloroplast | 4.1.1.-, 4.1.1.39 | GFH18086.1 | -

Genes: GFH06127.1, GFH08225.1, GFH18086.1